One subsystem of Path2Models BMID000000142231, a genome-scale metabolic model of Streptococcus mutans LJ23: 26 reactions and 20 genes.
The model assigns no subsystems; reactions are grouped by the KEGG pathway of their KEGG reaction, so a group may be only a fragment of its pathway. Arrows are two-way because the pipeline did not curate directions.

1. 5-phosphoribosylamine:diphosphate phospho-alpha-D-ribosyltransferase (glutamate-amidating), EC 2.4.2.14
   H2O + L-glutamine zwitterion + 5-phosphoribosyl diphosphate <=> diphosphate(3-) + 5-phosphonato-D-ribosylaminium(1-) + L-glutamate  (intracellular)
   Genes: SMULJ23_0028
   KEGG R01072

2. hydrogen-carbonate:L-glutamine amido-ligase (ADP-forming, carbamate-phosphorylating), EC 6.3.5.5
   H2O + 2 ATP + L-glutamine zwitterion + bicarbonate <=> 2 H(+) + carbamoyl phosphate(2-) + 2 ADP + L-glutamate + phosphate  (intracellular)
   Genes: SMULJ23_1152 or SMULJ23_1153
   KEGG R00575

3. carbamoyl-phosphate:L-aspartate carbamoyltransferase, EC 2.1.3.2
   H(+) + N-carbamoyl-L-aspartate(2-) + phosphate <=> carbamoyl phosphate(2-) + L-aspartate(1-)  (intracellular)
   Genes: SMULJ23_1154
   KEGG R01397

4. IMP:L-aspartate ligase (GDP-forming), EC 6.3.4.4
   H(+) + IMP(2-) + L-aspartate(1-) + GTP <=> 2 H(+) + GDP(2-) + N(6)-(1,2-dicarboxylatoethyl)-AMP(4-) + phosphate  (intracellular)
   Genes: SMULJ23_1702
   KEGG R01135

5. N6-(1,2-dicarboxyethyl)AMP AMP-lyase (fumarate-forming), EC 4.3.2.2
   AMP + fumarate(2-) <=> N(6)-(1,2-dicarboxylatoethyl)-AMP(4-)  (intracellular)
   Genes: SMULJ23_0047
   KEGG R01083

6. L-Asparagine amidohydrolase, EC 3.5.1.1, 3.5.1.38, 3.5.5.4
   NH4(+) + L-aspartate(1-) <=> L-asparagine zwitterion + H2O  (intracellular)
   Genes: SMULJ23_0327
   KEGG R00485

7. L-aspartate:ammonia ligase (AMP-forming), EC 6.3.1.1, 6.3.5.4
   H(+) + diphosphate(3-) + AMP + L-asparagine zwitterion <=> NH4(+) + ATP + L-aspartate(1-)  (intracellular)
   Genes: SMULJ23_0327
   KEGG R00483

8. aspartate racemase, EC 5.1.1.13
   D-aspartate(1-) <=> L-aspartate(1-)  (intracellular)
   Genes: SMULJ23_0043
   KEGG R00491

9. L-Citrulline:L-aspartate ligase (AMP-forming), EC 6.3.4.5
   H(+) + diphosphate(3-) + AMP + (N(omega)-L-arginino)succinate(1-) <=> L-citrulline zwitterion + ATP + L-aspartate(1-)  (intracellular)
   Genes: SMULJ23_1637
   KEGG R01954

10. L-aspartate:L-glutamine amido-ligase (AMP-forming), EC 6.3.5.4
   H2O + ATP + L-glutamine zwitterion + L-aspartate(1-) <=> H(+) + diphosphate(3-) + AMP + L-asparagine zwitterion + L-glutamate  (intracellular)
   Genes: SMULJ23_0327 or SMULJ23_1610 or SMULJ23_1611
   KEGG R00578

11. L-Alanine:2-oxoglutarate aminotransferase, EC 2.6.1.2
   pyruvate + L-glutamate <=> 2-oxoglutarate + L-alanine zwitterion  (intracellular)
   Genes: SMULJ23_0331
   KEGG R00258

12. L-Glutamate:NADP+ oxidoreductase (transaminating), EC 1.4.1.13
   H(+) + 2-oxoglutarate + L-glutamine zwitterion + NADPH <=> NADP(+) + 2 L-glutamate  (intracellular)
   Genes: SMULJ23_1610 or SMULJ23_1611 or SMULJ23_1109
   KEGG R00114

13. L-glutamate:NAD+ oxidoreductase (transaminating), EC 1.4.1.14
   H(+) + NADH(2-) + 2-oxoglutarate + L-glutamine zwitterion <=> NAD(+) + 2 L-glutamate  (intracellular)
   Genes: SMULJ23_1610 or SMULJ23_1611 or SMULJ23_1109
   KEGG R00093

14. L-Glutamate:NADP+ oxidoreductase (deaminating), EC 1.4.1.13, 1.4.1.2, 1.4.1.3, 1.4.1.4
   H2O + NADP(+) + L-glutamate <=> H(+) + NH4(+) + 2-oxoglutarate + NADPH  (intracellular)
   Genes: SMULJ23_1109 or SMULJ23_1610 or SMULJ23_1611
   KEGG R00248

15. L-glutamate:NAD+ oxidoreductase (deaminating), EC 1.4.1.2, 1.4.1.3, 1.4.1.4
   H2O + NAD(+) + L-glutamate <=> H(+) + NADH(2-) + NH4(+) + 2-oxoglutarate  (intracellular)
   Genes: SMULJ23_1109 or SMULJ23_1610 or SMULJ23_1611
   KEGG R00243

16. L-Aspartate:2-oxoglutarate aminotransferase, EC 2.6.1.1
   oxaloacetate + L-glutamate <=> 2-oxoglutarate + L-aspartate(1-)  (intracellular)
   Genes: SMULJ23_0331
   KEGG R00355

17. L-alanine:oxaloacetate aminotransferase, EC 2.6.1.12
   pyruvate + L-aspartate(1-) <=> L-alanine zwitterion + oxaloacetate  (intracellular)
   Genes: SMULJ23_0331
   KEGG R00400

18. L-Alanine:glyoxylate aminotransferase, EC 2.6.1.44
   pyruvate + glycine <=> L-alanine zwitterion + glyoxylate  (intracellular)
   Genes: SMULJ23_0331
   KEGG R00369

19. L-Alanine:NAD+ oxidoreductase (deaminating), EC 1.4.1.1
   H2O + L-alanine zwitterion + NAD(+) <=> H(+) + NADH(2-) + NH4(+) + pyruvate  (intracellular)
   Genes: SMULJ23_0331
   KEGG R00396

20. Succinate-semialdehyde:NAD+ oxidoreductase, EC 1.2.1.16, 1.2.1.24
   2 H(+) + NADH(2-) + succinate(2-) <=> 4-oxobutanoate + H2O + NAD(+)  (intracellular)
   Genes: SMULJ23_1887
   KEGG R00713

21. Succinate-semialdehyde:NADP+ oxidoreductase, EC 1.2.1.16, 1.2.1.79
   2 H(+) + succinate(2-) + NADPH <=> 4-oxobutanoate + H2O + NADP(+)  (intracellular)
   Genes: SMULJ23_1887
   KEGG R00714

22. L-Glutamate:ammonia ligase (ADP-forming), EC 6.3.1.2
   H(+) + L-glutamine zwitterion + ADP + phosphate <=> NH4(+) + ATP + L-glutamate  (intracellular)
   Genes: SMULJ23_1612
   KEGG R00253

23. L-glutamine:D-fructose-6-phosphate isomerase (deaminating), EC 2.6.1.16
   L-glutamine zwitterion + beta-D-fructofuranose 6-phosphate(2-) <=> 2-ammonio-2-deoxy-D-glucopyranose 6-phosphate(1-) + L-glutamate  (intracellular)
   Genes: SMULJ23_0858 or SMULJ23_1354
   KEGG R00768

24. L-Glutamine amidohydrolase, EC 1.4.1.13, 1.4.7.1, 3.5.1.2, 3.5.1.38, 4.3.3.6, 6.3.5.4, 6.3.5.5
   H2O + L-glutamine zwitterion <=> NH4(+) + L-glutamate  (intracellular)
   Genes: SMULJ23_1612
   KEGG R00256

25. Carbon-dioxide:ammonia ligase (ADP-forming,carbamate-phosphorylating), EC 6.3.4.16
   3 H(+) + carbamoyl phosphate(2-) + 2 ADP + phosphate <=> CO(2) + NH4(+) + H2O + 2 ATP  (intracellular)
   Genes: SMULJ23_1704 or SMULJ23_1838
   KEGG R00149

26. 2-(Nomega-L-arginino)succinate arginine-lyase (fumarate-forming), EC 4.3.2.1
   L-argininium(1+) + fumarate(2-) <=> (N(omega)-L-arginino)succinate(1-)  (intracellular)
   Genes: SMULJ23_1636
   KEGG R01086

Genes: SMULJ23_0028, SMULJ23_0047, SMULJ23_1702, SMULJ23_1152, SMULJ23_1153, SMULJ23_1154, SMULJ23_0327, SMULJ23_0043, SMULJ23_1637, SMULJ23_1636, SMULJ23_0331, SMULJ23_1887, SMULJ23_1610, SMULJ23_1611, SMULJ23_1109, SMULJ23_1612, SMULJ23_0858, SMULJ23_1354, SMULJ23_1704, SMULJ23_1838

Subsystem: Alanine, aspartate and glutamate metabolism